A KEGG organism pathway
Organism: Devosia rhizosphaerae (Prokaryotes > Bacteria > Alphaproteobacteria > Devosia)
Genes are placed on KEGG's reference pathway by orthology. The organism may not use every step.
Only part of this genome's gene assignments is listed here. (part 2 of 4)

Reaction sequence 16
1. 3-Methyl-2-oxobutanoic acid + Acetyl-CoA <=> alpha-Isopropylmalate. alpha-Isopropylmalate + CoA <=> Acetyl-CoA + 3-Methyl-2-oxobutanoic acid + H2O (R01213, EC 2.3.3.13). Catalysed by 2-isopropylmalate synthase: QOV41_07355, cimA (QOV41_15005).
2. alpha-Isopropylmalate => (2R,3S)-3-Isopropylmalate. alpha-Isopropylmalate <=> 2-Isopropylmaleate + H2O (R03968, EC 4.2.1.33). Catalysed by 3-isopropylmalate/(R)-2-methylmalate dehydratase large subunit: leuC (QOV41_01180); 3-isopropylmalate/(R)-2-methylmalate dehydratase small subunit: leuD (QOV41_01635). Then: (2R,3S)-3-Isopropylmalate <=> 2-Isopropylmaleate + H2O (R04001, EC 4.2.1.33). Catalysed by 3-isopropylmalate/(R)-2-methylmalate dehydratase large subunit: leuC; 3-isopropylmalate/(R)-2-methylmalate dehydratase small subunit: leuD.
3. (2R,3S)-3-Isopropylmalate <=> 4-Methyl-2-oxopentanoate. (2R,3S)-3-Isopropylmalate + NAD+ <=> (2S)-2-Isopropyl-3-oxosuccinate + NADH + H+ (R04426, EC 1.1.1.85). Catalysed by 3-isopropylmalate dehydrogenase: leuB (QOV41_01645). Then: 4-Methyl-2-oxopentanoate + CO2 <=> (2S)-2-Isopropyl-3-oxosuccinate (R01652). Non-enzymatic.

Reaction sequence 17
1. Octanoyl-[acp] <=> [Lipoyl-carrier protein E2]-N6-octanoyl-L-lysine. Octanoyl-[acp] + Lipoyl-carrier protein E2 <=> [Lipoyl-carrier protein E2]-N6-octanoyl-L-lysine + Acyl-carrier protein (R12427, EC 2.3.1.181). Catalysed by lipoyl(octanoyl) transferase: lipB (QOV41_08835).
2. [Lipoyl-carrier protein E2]-N6-octanoyl-L-lysine <=> Enzyme N6-(dihydrolipoyl)lysine. [Lipoyl-carrier protein E2]-N6-octanoyl-L-lysine + [Fe-S] cluster scaffold protein carrying a [4Fe-4S]2+ cluster + 2 S-Adenosyl-L-methionine + 2 Reduced [2Fe-2S] ferredoxin + 8 H+ <=> Enzyme N6-(dihydrolipoyl)lysine + [Fe-S] cluster scaffold protein + 2 Hydrogen sulfide + 4 Fe2+ + 2 L-Methionine + 2 5'-Deoxyadenosine + 2 Oxidized [2Fe-2S] ferredoxin (R12423, EC 2.8.1.8). Catalysed by lipoyl synthase: lipA (QOV41_11120).
3. From the substrate of step 1: Octanoyl-[acp] <=> [Glycine cleavage system H]-N6-octanoyl-L-lysine. Octanoyl-[acp] + Glycine cleavage system H <=> [Glycine cleavage system H]-N6-octanoyl-L-lysine + Acyl-carrier protein (R12428, EC 2.3.1.181). Catalysed by lipoyl(octanoyl) transferase: lipB.
4. [Glycine cleavage system H]-N6-octanoyl-L-lysine <=> Dihydrolipoylprotein. [Glycine cleavage system H]-N6-octanoyl-L-lysine + [Fe-S] cluster scaffold protein carrying a [4Fe-4S]2+ cluster + 2 S-Adenosyl-L-methionine + 2 Reduced [2Fe-2S] ferredoxin + 8 H+ <=> Dihydrolipoylprotein + [Fe-S] cluster scaffold protein + 2 Hydrogen sulfide + 4 Fe2+ + 2 L-Methionine + 2 5'-Deoxyadenosine + 2 Oxidized [2Fe-2S] ferredoxin (R12424, EC 2.8.1.8). Catalysed by lipoyl synthase: lipA.

Reaction sequence 18 (genes listed for only part of it)
1. L-Aspartate <=> 4-Phospho-L-aspartate. Reaction R00480.
2. 4-Phospho-L-aspartate <=> L-Aspartate 4-semialdehyde. Reaction R02291.
3. L-Aspartate 4-semialdehyde <=> L-2,4-Diaminobutanoate. L-Glutamate + L-Aspartate 4-semialdehyde <=> 2-Oxoglutarate + L-2,4-Diaminobutanoate (R06977, EC 2.6.1.76). Catalysed by diaminobutyrate-2-oxoglutarate transaminase: ectB (QOV41_14840).
4. L-2,4-Diaminobutanoate <=> N(gamma)-Acetyldiaminobutyrate. L-2,4-Diaminobutanoate + Acetyl-CoA <=> N(gamma)-Acetyldiaminobutyrate + CoA (R06978, EC 2.3.1.178). Catalysed by L-2,4-diaminobutyric acid acetyltransferase: ectA (QOV41_14835).
5. N(gamma)-Acetyldiaminobutyrate <=> Ectoine. N(gamma)-Acetyldiaminobutyrate <=> H2O + Ectoine (R06979, EC 4.2.1.108). Catalysed by L-ectoine synthase: QOV41_14845.

Reaction sequence 19 (genes listed for only part of it)
1. D-Fructose 6-phosphate + D-Glyceraldehyde 3-phosphate <=> D-Erythrose 4-phosphate + D-Xylulose 5-phosphate. Reaction R01067.
2. D-Erythrose 4-phosphate + D-Fructose 6-phosphate <=> Sedoheptulose 7-phosphate + D-Glyceraldehyde 3-phosphate. Sedoheptulose 7-phosphate + D-Glyceraldehyde 3-phosphate <=> D-Erythrose 4-phosphate + D-Fructose 6-phosphate (R08575, EC 2.2.1.2). Catalysed by transaldolase: fsa (QOV41_16925).
3. Sedoheptulose 7-phosphate + D-Glyceraldehyde 3-phosphate <=> D-Ribose 5-phosphate + D-Xylulose 5-phosphate. Reaction R01641.
4. D-Xylulose 5-phosphate <=> D-Ribulose 5-phosphate. D-Ribulose 5-phosphate <=> D-Xylulose 5-phosphate (R01529, EC 5.1.3.1). Catalysed by ribulose-phosphate 3-epimerase: rpe (QOV41_08160).
5. D-Ribulose 5-phosphate <=> D-Ribose 5-phosphate. D-Ribose 5-phosphate <=> D-Ribulose 5-phosphate (R01056, EC 5.3.1.6). Catalysed by ribose 5-phosphate isomerase A: rpiA (QOV41_15075).

Reaction sequence 20
1. Choline <=> Betaine aldehyde. Choline + Acceptor <=> Betaine aldehyde + Reduced acceptor (R01025, EC 1.1.99.1). Catalysed by choline dehydrogenase: betA (QOV41_09050).
2. Betaine aldehyde <=> Betaine. Betaine aldehyde + NAD+ + H2O <=> Betaine + NADH + 2 H+ (R02565, EC 1.2.1.8). Catalysed by betaine-aldehyde dehydrogenase: betB (QOV41_09055). Alternatively: Betaine aldehyde + NADP+ + H2O <=> Betaine + NADPH + 2 H+ (R02566, EC 1.2.1.8). Catalysed by betaine-aldehyde dehydrogenase: betB.

Reaction sequence 21 (genes listed for only part of it)
1. IMP <=> N6-(1,2-Dicarboxyethyl)-AMP. Reaction R01135.
2. N6-(1,2-Dicarboxyethyl)-AMP <=> AMP. N6-(1,2-Dicarboxyethyl)-AMP <=> Fumarate + AMP (R01083, EC 4.3.2.2). Catalysed by adenylosuccinate lyase: purB.
3. AMP => ADP. Reaction R00127 or R00333.
4. ADP <=> ATP. ATP + NDP <=> ADP + Nucleoside triphosphate (R00331, EC 2.7.4.6). Catalysed by nucleoside-diphosphate kinase: ndk.

Reaction sequence 22 (genes listed for only part of it)
1. L-Glutamate <=> L-Glutamyl 5-phosphate. ATP + L-Glutamate <=> ADP + L-Glutamyl 5-phosphate (R00239, EC 2.7.2.11). Catalysed by glutamate 5-kinase: proB (QOV41_01440).
2. L-Glutamyl 5-phosphate <=> L-Glutamate 5-semialdehyde. Reaction R03313.
3. L-Glutamate 5-semialdehyde <=> (S)-1-Pyrroline-5-carboxylate. L-Glutamate 5-semialdehyde <=> (S)-1-Pyrroline-5-carboxylate + H2O (R03314). Non-enzymatic.
4. (S)-1-Pyrroline-5-carboxylate <=> L-Proline. L-Proline + NADP+ <=> (S)-1-Pyrroline-5-carboxylate + NADPH + H+ (R01251, EC 1.5.1.2). Catalysed by pyrroline-5-carboxylate reductase: proC (QOV41_05775).

Reaction sequence 23
1. L-Proline <=> (S)-1-Pyrroline-5-carboxylate. L-Proline + Quinone <=> (S)-1-Pyrroline-5-carboxylate + Hydroquinone (R01253, EC 1.5.5.2). Catalysed by RHH-type transcriptional regulator, proline utilization regulon repressor / proline dehydrogenase / delta 1-pyrroline-5-carboxylate dehydrogenase: putA (QOV41_14905).
2. (S)-1-Pyrroline-5-carboxylate <=> L-Glutamate 5-semialdehyde. L-Glutamate 5-semialdehyde <=> (S)-1-Pyrroline-5-carboxylate + H2O (R03314). Non-enzymatic.
3. L-Glutamate 5-semialdehyde <=> L-Glutamate. L-Glutamate 5-semialdehyde + NADP+ + H2O <=> L-Glutamate + NADPH + H+ (R13148, EC 1.2.1.88). Catalysed by RHH-type transcriptional regulator, proline utilization regulon repressor / proline dehydrogenase / delta 1-pyrroline-5-carboxylate dehydrogenase: putA.

Reaction sequence 24
1. UDP-glucose <=> UDP-glucuronate. UDP-glucose + H2O + 2 NAD+ <=> UDP-glucuronate + 2 NADH + 2 H+ (R00286, EC 1.1.1.22). Catalysed by UDPglucose 6-dehydrogenase: QOV41_08420.
2. UDP-glucuronate <=> UDP-D-galacturonate (R01385, EC 5.1.3.6). Catalysed by UDP-glucuronate 4-epimerase: QOV41_08425.

Reaction sequence 25 (genes listed for only part of it)
1. beta-D-Glucose 6-phosphate <=> D-Glucono-1,5-lactone 6-phosphate. Reaction R02736 (zwf), as in step 1 of reaction sequence 13. Alternatively: Reaction R10907 (zwf), as in step 1 of reaction sequence 13.
2. D-Glucono-1,5-lactone 6-phosphate <=> 6-Phospho-D-gluconate. Reaction R02035 (pgl), as in step 2 of reaction sequence 13.
3. 6-Phospho-D-gluconate <=> D-Ribulose 5-phosphate. Reaction R01528 (gndA), as in step 3 of reaction sequence 13. Alternatively: Reaction R10221 (gndA), as in step 3 of reaction sequence 13.
4. D-Ribulose 5-phosphate <=> D-Xylulose 5-phosphate. Reaction R01529 (rpe), as in step 4 of reaction sequence 19.
5. From the product of step 3: D-Ribulose 5-phosphate <=> D-Ribose 5-phosphate. Reaction R01056 (rpiA), as in step 5 of reaction sequence 19.
6. D-Ribose 5-phosphate + D-Xylulose 5-phosphate <=> Sedoheptulose 7-phosphate + D-Glyceraldehyde 3-phosphate. Reaction R01641.
7. Sedoheptulose 7-phosphate + D-Glyceraldehyde 3-phosphate <=> D-Erythrose 4-phosphate + D-Fructose 6-phosphate. Reaction R08575 (fsa), as in step 2 of reaction sequence 19.
8. D-Erythrose 4-phosphate + D-Xylulose 5-phosphate <=> D-Fructose 6-phosphate + D-Glyceraldehyde 3-phosphate. Reaction R01067.
9. D-Fructose 6-phosphate <=> alpha-D-Glucose 6-phosphate. alpha-D-Glucose 6-phosphate <=> D-Fructose 6-phosphate (R13199, EC 5.3.1.9). Catalysed by glucose-6-phosphate isomerase: pgi (QOV41_11645).
10. alpha-D-Glucose 6-phosphate <=> beta-D-Glucose 6-phosphate (R02739, EC 5.3.1.9). Catalysed by glucose-6-phosphate isomerase: pgi.

Reaction sequence 26 (genes listed for only part of it)
1. L-Glutamate <=> L-Glutamyl-tRNA(Glu). tRNA(Glu) + L-Glutamate + ATP <=> L-Glutamyl-tRNA(Glu) + Diphosphate + AMP (R05578, EC 6.1.1.17). Catalysed by glutamyl-tRNA synthetase: gltX (QOV41_10850), gltX (QOV41_15035).
2. L-Glutamyl-tRNA(Glu) <=> (S)-4-Amino-5-oxopentanoate. Reaction R04109.
3. (S)-4-Amino-5-oxopentanoate <=> 5-Aminolevulinate. Reaction R02272.
4. 5-Aminolevulinate <=> Porphobilinogen. 2 5-Aminolevulinate <=> Porphobilinogen + 2 H2O (R00036, EC 4.2.1.24). Catalysed by porphobilinogen synthase: hemB (QOV41_13885).
5. Porphobilinogen <=> Hydroxymethylbilane. 4 Porphobilinogen + H2O <=> Hydroxymethylbilane + 4 Ammonia (R00084, EC 2.5.1.61). Catalysed by hydroxymethylbilane synthase: hemC (QOV41_01730).
6. Hydroxymethylbilane <=> Uroporphyrinogen III. Reaction R03165.
7. Uroporphyrinogen III <=> Coproporphyrinogen III. Uroporphyrinogen III <=> Coproporphyrinogen III + 4 CO2 (R03197, EC 4.1.1.37). Catalysed by uroporphyrinogen decarboxylase: hemE (QOV41_01085).
8. Coproporphyrinogen III <=> Protoporphyrinogen IX. Coproporphyrinogen III + Oxygen <=> Protoporphyrinogen IX + 2 CO2 + 2 H2O (R03220, EC 1.3.3.3). Catalysed by coproporphyrinogen III oxidase: hemF (QOV41_05670). Alternatively: Coproporphyrinogen III + 2 S-Adenosyl-L-methionine <=> Protoporphyrinogen IX + 2 CO2 + 2 L-Methionine + 2 5'-Deoxyadenosine (R06895, EC 1.3.98.3). Catalysed by oxygen-independent coproporphyrinogen III oxidase: hemN (QOV41_09525).
9. Protoporphyrinogen IX <=> Protoporphyrin. Reaction R03222 or R09489 or R12605.
10. Protoporphyrin <=> Heme. Protoporphyrin + Fe2+ <=> Heme + 2 H+ (R00310, EC 4.98.1.1). Catalysed by protoporphyrin/coproporphyrin ferrochelatase: hemH (QOV41_05860).

Reaction sequence 27 (genes listed for only part of it)
1. Cob(II)yrinate a,c diamide <=> Adenosyl cobyrinate a,c diamide. 2 ATP + 2 Cob(II)yrinate a,c diamide + [Reduced NADPH---hemoprotein reductase] <=> 2 Triphosphate + 2 Adenosyl cobyrinate a,c diamide + [Oxidized NADPH---hemoprotein reductase] (R12184, EC 2.5.1.17). Catalysed by cob(I)alamin adenosyltransferase: cobO (QOV41_16705).
2. Adenosyl cobyrinate a,c diamide <=> Adenosyl cobyrinate hexaamide. Reaction R05225.
3. Adenosyl cobyrinate hexaamide <=> Adenosyl cobinamide. ATP + Adenosyl cobyrinate hexaamide + (R)-1-Aminopropan-2-ol <=> ADP + Orthophosphate + Adenosyl cobinamide (R07302, EC 6.3.1.10). Catalysed by adenosylcobinamide-phosphate synthase: cbiB (QOV41_16665).
4. Adenosyl cobinamide <=> Adenosyl cobinamide phosphate. Adenosyl cobinamide + ATP <=> Adenosyl cobinamide phosphate + ADP (R05221, EC 2.7.1.156). Catalysed by adenosylcobinamide kinase / adenosylcobinamide-phosphate guanylyltransferase: cobU (QOV41_16655). Alternatively: Adenosyl cobinamide + GTP <=> Adenosyl cobinamide phosphate + GDP (R06558, EC 2.7.1.156). Catalysed by adenosylcobinamide kinase / adenosylcobinamide-phosphate guanylyltransferase: cobU.
  Alternative to steps 3-4: Adenosyl cobyrinate hexaamide <=> Adenosyl cobinamide phosphate. Adenosyl cobyrinate hexaamide + D-1-Aminopropan-2-ol O-phosphate + ATP <=> Adenosyl cobinamide phosphate + ADP + Orthophosphate (R06529, EC 6.3.1.10). Catalysed by adenosylcobinamide-phosphate synthase: cbiB.
5. Adenosyl cobinamide phosphate <=> Adenosine-GDP-cobinamide. Adenosyl cobinamide phosphate + GTP <=> Adenosine-GDP-cobinamide + Diphosphate (R05222, EC 2.7.7.62). Catalysed by adenosylcobinamide kinase / adenosylcobinamide-phosphate guanylyltransferase: cobU.
6. New starting compound: Dimethylbenzimidazole <=> N1-(5-Phospho-alpha-D-ribosyl)-5,6-dimethylbenzimidazole. Nicotinate D-ribonucleotide + Dimethylbenzimidazole <=> Nicotinate + N1-(5-Phospho-alpha-D-ribosyl)-5,6-dimethylbenzimidazole + H+ (R04148, EC 2.4.2.21). Catalysed by nicotinate-nucleotide--dimethylbenzimidazole phosphoribosyltransferase: cobT (QOV41_15115).
7. N1-(5-Phospho-alpha-D-ribosyl)-5,6-dimethylbenzimidazole <=> alpha-Ribazole. Reaction R04594.
8. Adenosine-GDP-cobinamide + alpha-Ribazole <=> Cobamide coenzyme. Reaction R05223.

Reaction sequence 28 (genes listed for only part of it)
1. Malonyl-[acyl-carrier protein] <=> Malonyl-[acp] methyl ester. Reaction R09543.
2. Malonyl-[acp] methyl ester <=> 3-Ketoglutaryl-[acp] methyl ester. Malonyl-[acp] methyl ester + Malonyl-[acyl-carrier protein] <=> 3-Ketoglutaryl-[acp] methyl ester + CO2 + Acyl-carrier protein (R10115, EC 2.3.1.179, 2.3.1.41). Catalysed by 3-oxoacyl-[acyl-carrier-protein] synthase I: fabB; 3-oxoacyl-[acyl-carrier-protein] synthase II: fabF.
3. 3-Ketoglutaryl-[acp] methyl ester <=> 3-Hydroxyglutaryl-[acp] methyl ester. Reaction R10116.
4. 3-Hydroxyglutaryl-[acp] methyl ester <=> Enoylglutaryl-[acp] methyl ester. 3-Hydroxyglutaryl-[acp] methyl ester <=> Enoylglutaryl-[acp] methyl ester + H2O (R10117, EC 4.2.1.59). Catalysed by 3-hydroxyacyl-[acyl-carrier-protein] dehydratase: fabZ.
5. Enoylglutaryl-[acp] methyl ester <=> Glutaryl-[acp] methyl ester. Enoylglutaryl-[acp] methyl ester + NADPH + H+ <=> Glutaryl-[acp] methyl ester + NADP+ (R10118, EC 1.3.1.10). Catalysed by enoyl-[acyl-carrier protein] reductase I: fabI.
6. Glutaryl-[acp] methyl ester <=> 3-Ketopimeloyl-[acp] methyl ester. Glutaryl-[acp] methyl ester + Malonyl-[acyl-carrier protein] <=> 3-Ketopimeloyl-[acp] methyl ester + CO2 + Acyl-carrier protein (R10119, EC 2.3.1.179, 2.3.1.41). Catalysed by 3-oxoacyl-[acyl-carrier-protein] synthase I: fabB; 3-oxoacyl-[acyl-carrier-protein] synthase II: fabF.
7. 3-Ketopimeloyl-[acp] methyl ester <=> 3-Hydroxypimeloyl-[acp] methyl ester. Reaction R10120.
8. 3-Hydroxypimeloyl-[acp] methyl ester <=> Enoylpimeloyl-[acp] methyl ester. 3-Hydroxypimeloyl-[acp] methyl ester <=> Enoylpimeloyl-[acp] methyl ester + H2O (R10121, EC 4.2.1.59). Catalysed by 3-hydroxyacyl-[acyl-carrier-protein] dehydratase: fabZ.
9. Enoylpimeloyl-[acp] methyl ester <=> Pimeloyl-[acyl-carrier protein] methyl ester. Enoylpimeloyl-[acp] methyl ester + NADPH + H+ <=> Pimeloyl-[acyl-carrier protein] methyl ester + NADP+ (R10122, EC 1.3.1.10). Catalysed by enoyl-[acyl-carrier protein] reductase I: fabI.
10. Pimeloyl-[acyl-carrier protein] methyl ester <=> Pimeloyl-[acyl-carrier protein]. Reaction R09725.

Reaction sequence 29 (genes listed for only part of it)
1. L-Glutamyl-tRNA(Glu) <=> (S)-4-Amino-5-oxopentanoate. Reaction R04109.
2. (S)-4-Amino-5-oxopentanoate <=> 5-Aminolevulinate. Reaction R02272.
3. 5-Aminolevulinate <=> Porphobilinogen. Reaction R00036 (hemB), as in step 4 of reaction sequence 26.
4. Porphobilinogen <=> Hydroxymethylbilane. Reaction R00084 (hemC), as in step 5 of reaction sequence 26.
5. Hydroxymethylbilane <=> Uroporphyrinogen III. Reaction R03165.
6. Uroporphyrinogen III <=> Precorrin 2. 2 S-Adenosyl-L-methionine + Uroporphyrinogen III <=> 2 S-Adenosyl-L-homocysteine + Precorrin 2 (R03194, EC 2.1.1.107). Catalysed by uroporphyrin-III C-methyltransferase / precorrin-2 dehydrogenase / sirohydrochlorin ferrochelatase: cysG (QOV41_07750), cysG (QOV41_18285); uroporphyrin-III C-methyltransferase: cobA (QOV41_16680).
7. Precorrin 2 <=> Sirohydrochlorin. Precorrin 2 + NAD+ <=> Sirohydrochlorin + NADH + H+ (R03947, EC 1.3.1.76). Catalysed by uroporphyrin-III C-methyltransferase / precorrin-2 dehydrogenase / sirohydrochlorin ferrochelatase: cysG.
8. Sirohydrochlorin <=> Siroheme. Siroheme + 2 H+ <=> Fe2+ + Sirohydrochlorin (R02864, EC 4.99.1.4). Catalysed by uroporphyrin-III C-methyltransferase / precorrin-2 dehydrogenase / sirohydrochlorin ferrochelatase: cysG.

Reaction sequence 30 (genes listed for only part of it)
1. ADP <=> dADP. Reaction R02017.
2. dADP <=> dATP. ATP + dADP <=> ADP + dATP (R01137, EC 2.7.4.6). Catalysed by nucleoside-diphosphate kinase: ndk.
3. New starting compound: GDP <=> dGDP. Reaction R02019.
4. dGDP <=> dGTP. ATP + dGDP <=> ADP + dGTP (R01857, EC 2.7.4.6). Catalysed by nucleoside-diphosphate kinase: ndk.
5. New starting compound: CDP <=> dCDP. Reaction R02024.
6. dCDP <=> dCTP. ATP + dCDP <=> ADP + dCTP (R02326, EC 2.7.4.6). Catalysed by nucleoside-diphosphate kinase: ndk.
7. New starting compound: UDP <=> dUDP. Reaction R02018.
8. dUDP <=> dUTP. ATP + dUDP <=> ADP + dUTP (R02331, EC 2.7.4.6). Catalysed by nucleoside-diphosphate kinase: ndk.

Reaction sequence 31
1. Glycine + Lipoylprotein <=> [Protein]-S8-aminomethyldihydrolipoyllysine + CO2 (R03425, EC 1.4.4.2). Catalysed by glycine cleavage system P protein (glycine dehydrogenase) subunit 1: gcvPA (QOV41_16455).
2. [Protein]-S8-aminomethyldihydrolipoyllysine + Tetrahydrofolate <=> Dihydrolipoylprotein + 5,10-Methylenetetrahydrofolate + Ammonia (R04125, EC 2.1.2.10). Catalysed by glycine cleavage system T protein (aminomethyltransferase): gcvT (QOV41_16445).
3. Dihydrolipoylprotein <=> Lipoylprotein. Dihydrolipoylprotein + NAD+ <=> Lipoylprotein + NADH + H+ (R03815, EC 1.8.1.4). Catalysed by dihydrolipoyl dehydrogenase: lpdA.
4. From the substrate of step 2: Glycine + Tetrahydrofolate <=> Ammonia + 5,10-Methylenetetrahydrofolate. Glycine + Tetrahydrofolate + NAD+ <=> 5,10-Methylenetetrahydrofolate + Ammonia + CO2 + NADH + H+ (R01221, EC 1.4.1.27). Catalysed by glycine cleavage system P protein (glycine dehydrogenase) subunit 1: gcvPA; dihydrolipoyl dehydrogenase: lpdA; glycine cleavage system T protein (aminomethyltransferase): gcvT; glycine cleavage system H protein: gcvH (QOV41_16450).

Reaction sequence 32 (genes listed for only part of it)
1. UDP <=> dUDP. Reaction R02018.
2. dUDP <=> dUTP. Reaction R02331 (ndk), as in step 8 of reaction sequence 30.
3. dUTP <=> dUMP. dUTP + H2O <=> dUMP + Diphosphate (R02100, EC 3.6.1.23). Catalysed by dUTP diphosphatase: dut (QOV41_00160).
4. dUMP <=> dTMP. Reaction R02101 or R06613.
5. dTMP <=> dTDP. ATP + dTMP <=> ADP + dTDP (R02094, EC 2.7.4.9). Catalysed by dTMP kinase: tmk (QOV41_11010).
6. dTDP <=> dTTP. ATP + dTDP <=> ADP + dTTP (R02093, EC 2.7.4.6). Catalysed by nucleoside-diphosphate kinase: ndk.

Reaction sequence 33 (genes listed for only part of it)
1. AMP <=> IMP. Reaction R00181.
2. IMP <=> Inosine. IMP + H2O <=> Inosine + Orthophosphate (R01126, EC 3.1.3.5). Catalysed by 5'/3'-nucleotidase: surE (QOV41_11790).
3. From the substrate of step 1: AMP <=> Adenosine. AMP + H2O <=> Adenosine + Orthophosphate (R00183, EC 3.1.3.5). Catalysed by 5'/3'-nucleotidase: surE.
4. Adenosine <=> Inosine. Adenosine + H2O <=> Inosine + Ammonia (R01560, EC 3.5.4.4). Catalysed by purine-nucleoside/S-methyl-5'-thioadenosine phosphorylase / adenosine deaminase: pgeF (QOV41_05750).
5. Inosine <=> Hypoxanthine. Inosine + Orthophosphate <=> Hypoxanthine + alpha-D-Ribose 1-phosphate (R01863, EC 2.4.2.1). Catalysed by purine-nucleoside phosphorylase: deoD (QOV41_01565); purine-nucleoside/S-methyl-5'-thioadenosine phosphorylase / adenosine deaminase: pgeF.
6. Hypoxanthine <=> Xanthine. Reaction R01768 or R01769.
7. Xanthine <=> Urate. Reaction R02103 or R02107.

Reaction sequence 34 (genes listed for only part of it)
1. Ammonia <=> L-Glutamine. ATP + L-Glutamate + Ammonia <=> ADP + Orthophosphate + L-Glutamine (R00253, EC 6.3.1.2). Catalysed by glutamine synthetase: glnA (QOV41_10725).
2. L-Glutamine <=> Carbamoyl phosphate. 2 ATP + L-Glutamine + HCO3- + H2O <=> 2 ADP + Orthophosphate + L-Glutamate + Carbamoyl phosphate (R00575, EC 6.3.5.5). Catalysed by carbamoyl-phosphate synthase large subunit: carB (QOV41_06015); carbamoyl-phosphate synthase small subunit: carA (QOV41_06100).
3. Carbamoyl phosphate <=> L-Citrulline. Carbamoyl phosphate + L-Ornithine <=> Orthophosphate + L-Citrulline (R01398, EC 2.1.3.3). Catalysed by ornithine carbamoyltransferase: argF (QOV41_17640).
4. L-Citrulline <=> N-(L-Arginino)succinate. Reaction R01954.
5. N-(L-Arginino)succinate <=> L-Arginine. N-(L-Arginino)succinate <=> Fumarate + L-Arginine (R01086, EC 4.3.2.1). Catalysed by argininosuccinate lyase: argH (QOV41_02245).
6. L-Arginine <=> CO2 + Ammonia. Reaction R13308.

Reaction sequence 35 (genes listed for only part of it)
1. UMP <=> UDP. ATP + UMP <=> ADP + UDP (R00158, EC 2.7.4.22). Catalysed by uridylate kinase: pyrH (QOV41_10795).
2. UDP <=> UTP. ATP + UDP <=> ADP + UTP (R00156, EC 2.7.4.6). Catalysed by nucleoside-diphosphate kinase: ndk.
3. UTP <=> CTP. Reaction R00571 or R00573.
4. CTP <=> CDP. ATP + CDP <=> ADP + CTP (R00570, EC 2.7.4.6). Catalysed by nucleoside-diphosphate kinase: ndk.

Reaction sequence 36 (genes listed for only part of it)
1. Tetrahydrofolate <=> 5,10-Methylenetetrahydrofolate. 5,10-Methylenetetrahydrofolate + Glycine + H2O <=> Tetrahydrofolate + L-Serine (R00945, EC 2.1.2.1). Catalysed by glycine hydroxymethyltransferase: glyA (QOV41_13860).
2. 5,10-Methylenetetrahydrofolate <=> 5,10-Methenyltetrahydrofolate. 5,10-Methylenetetrahydrofolate + NADP+ <=> 5,10-Methenyltetrahydrofolate + NADPH (R01220, EC 1.5.1.5). Catalysed by methylenetetrahydrofolate dehydrogenase (NADP+) / methenyltetrahydrofolate cyclohydrolase: folD (QOV41_10975).
3. 5,10-Methenyltetrahydrofolate <=> 10-Formyltetrahydrofolate. 5,10-Methenyltetrahydrofolate + H2O <=> 10-Formyltetrahydrofolate + H+ (R01655, EC 3.5.4.9). Catalysed by methylenetetrahydrofolate dehydrogenase (NADP+) / methenyltetrahydrofolate cyclohydrolase: folD.
4. 10-Formyltetrahydrofolate <=> Tetrahydrofolate. Reaction R00943.

Reaction sequence 37 (genes listed for only part of it)
1. Pantothenate <=> D-4'-Phosphopantothenate. ATP + Pantothenate <=> ADP + D-4'-Phosphopantothenate (R03018, EC 2.7.1.33). Catalysed by type I pantothenate kinase: coaA (QOV41_00985).
2. D-4'-Phosphopantothenate <=> (R)-4'-Phosphopantothenoyl-L-cysteine. Reaction R04230 or R04231.
3. (R)-4'-Phosphopantothenoyl-L-cysteine <=> Pantetheine 4'-phosphate. Reaction R03269.
4. Pantetheine 4'-phosphate <=> Dephospho-CoA. ATP + Pantetheine 4'-phosphate <=> Diphosphate + Dephospho-CoA (R03035, EC 2.7.7.3). Catalysed by pantetheine-phosphate adenylyltransferase: coaD (QOV41_11680).
5. Dephospho-CoA <=> CoA. ATP + Dephospho-CoA <=> ADP + CoA (R00130, EC 2.7.1.24). Catalysed by dephospho-CoA kinase: coaE (QOV41_01070).

Reaction sequence 38 (genes listed for only part of it)
1. Pyruvate <=> (R)-2-Methylmalate. Reaction R07399.
2. (R)-2-Methylmalate <=> 2-Methylmaleate. (R)-2-Methylmalate <=> 2-Methylmaleate + H2O (R03896, EC 4.2.1.35). Catalysed by 3-isopropylmalate/(R)-2-methylmalate dehydratase large subunit: leuC; 3-isopropylmalate/(R)-2-methylmalate dehydratase small subunit: leuD.
3. 2-Methylmaleate <=> D-erythro-3-Methylmalate. 2-Methylmaleate + H2O <=> D-erythro-3-Methylmalate (R03898, EC 4.2.1.35). Catalysed by 3-isopropylmalate/(R)-2-methylmalate dehydratase large subunit: leuC; 3-isopropylmalate/(R)-2-methylmalate dehydratase small subunit: leuD.
4. D-erythro-3-Methylmalate <=> 2-Oxobutanoate. 2-Oxobutanoate + CO2 + NADH + H+ <=> D-erythro-3-Methylmalate + NAD+ (R00994, EC 1.1.1.85). Catalysed by 3-isopropylmalate dehydrogenase: leuB.

Reaction sequence 39 (genes listed for only part of it)
1. GMP <=> Guanosine. GMP + H2O <=> Guanosine + Orthophosphate (R01227, EC 3.1.3.5). Catalysed by 5'/3'-nucleotidase: surE.
2. Guanosine <=> Guanine. Guanosine + Orthophosphate <=> Guanine + alpha-D-Ribose 1-phosphate (R02147, EC 2.4.2.1). Catalysed by purine-nucleoside phosphorylase: deoD; purine-nucleoside/S-methyl-5'-thioadenosine phosphorylase / adenosine deaminase: pgeF.
3. Guanine <=> Xanthine. Guanine + H2O <=> Xanthine + Ammonia (R01676, EC 3.5.4.3). Catalysed by guanine deaminase: guaD (QOV41_05580).
4. Xanthine <=> Urate. Reaction R02103 or R02107.

Reaction sequence 40 (genes listed for only part of it)
1. 3-Phospho-D-glycerate <=> 3-Phosphonooxypyruvate. 3-Phospho-D-glycerate + NAD+ <=> 3-Phosphonooxypyruvate + NADH + H+ (R01513, EC 1.1.1.95). Catalysed by D-3-phosphoglycerate dehydrogenase / 2-oxoglutarate reductase: serA (QOV41_04720).
2. 3-Phosphonooxypyruvate <=> O-Phospho-L-serine. Reaction R04173.
3. O-Phospho-L-serine <=> L-Serine. O-Phospho-L-serine + H2O <=> L-Serine + Orthophosphate (R00582, EC 3.1.3.3). Catalysed by phosphoserine phosphatase: serB (QOV41_07250).

Reaction sequence 41 (genes listed for only part of it)
1. L-Methionine <=> S-Adenosyl-L-methionine. Orthophosphate + Diphosphate + S-Adenosyl-L-methionine <=> ATP + L-Methionine + H2O (R00177, EC 2.5.1.6). Catalysed by S-adenosylmethionine synthetase: metK (QOV41_00635).
2. S-Adenosyl-L-methionine <=> S-Adenosyl-L-homocysteine. Reaction R04858.
3. S-Adenosyl-L-homocysteine <=> L-Homocysteine. S-Adenosyl-L-homocysteine + H2O <=> Adenosine + L-Homocysteine (R00192, EC 3.13.2.1). Catalysed by adenosylhomocysteinase: ahcY (QOV41_19440).
4. L-Serine + L-Homocysteine <=> L-Cystathionine. Reaction R01290.

Reaction sequence 42 (genes listed for only part of it)
1. D-Galactose <=> alpha-D-Galactose (R10619, EC 5.1.3.3). Catalysed by aldose 1-epimerase: QOV41_00775.
2. alpha-D-Galactose <=> alpha-D-Galactose 1-phosphate. Reaction R01092.
3. alpha-D-Galactose 1-phosphate + UDP-glucose <=> UDP-alpha-D-galactose + D-Glucose 1-phosphate. Reaction R00955.
4. UDP-alpha-D-galactose <=> UDP-glucose. UDP-glucose <=> UDP-alpha-D-galactose (R00291, EC 5.1.3.2). Catalysed by UDP-glucose 4-epimerase: galE (QOV41_02825).

Reaction sequence 43 (genes listed for only part of it)
1. Nitrate <=> Nitrite. Reaction R00791 or R00794 or R00796 or R00798.
2. Nitrite <=> Ammonia. Ammonia + 3 NAD+ + 2 H2O <=> Nitrite + 3 NADH + 3 H+ (R00787, EC 1.7.1.4). Catalysed by nitrite reductase [NAD(P)H] small subunit: nirD (QOV41_18260); nitrite reductase [NAD(P)H] large subunit: nirB (QOV41_18255). Alternatively: Ammonia + 3 NADP+ + 2 H2O <=> Nitrite + 3 NADPH + 3 H+ (R00789, EC 1.7.1.4). Catalysed by nitrite reductase [NAD(P)H] small subunit: nirD; nitrite reductase [NAD(P)H] large subunit: nirB.

Further reactions
  Acetyl-CoA <=> Malonyl-CoA. ATP + Acetyl-CoA + HCO3- <=> ADP + Orthophosphate + Malonyl-CoA (R00742, EC 6.4.1.2). Catalysed by acetyl-CoA carboxylase, biotin carboxylase subunit: accC (QOV41_10445); acetyl-CoA carboxylase carboxyl transferase subunit beta: accD (QOV41_00540); acetyl-CoA carboxylase biotin carboxyl carrier protein: accB (QOV41_10450).
  Malonyl-CoA + Acyl-carrier protein <=> Malonyl-[acyl-carrier protein]. Malonyl-CoA + Acyl-carrier protein <=> CoA + Malonyl-[acyl-carrier protein] (R01626, EC 2.3.1.39). Catalysed by [acyl-carrier-protein] S-malonyltransferase: fabD (QOV41_14360).
  Pyruvate <=> Oxaloacetate. ATP + Pyruvate + HCO3- <=> ADP + Orthophosphate + Oxaloacetate (R00344, EC 6.4.1.1). Catalysed by pyruvate carboxylase: pyc (QOV41_02110).
  2-Oxoglutarate <=> L-Glutamate. L-Glutamate + NADP+ + H2O <=> 2-Oxoglutarate + Ammonia + NADPH + H+ (R00248, EC 1.4.1.13, 1.4.1.4). Catalysed by glutamate dehydrogenase (NADP+): gdhA (QOV41_06470), gdhA (QOV41_09650); glutamate synthase (NADPH) large chain: gltB (QOV41_02895); glutamate synthase (NADPH) small chain: QOV41_02885.
  Sedoheptulose 1,7-bisphosphate <=> Sedoheptulose 7-phosphate. Sedoheptulose 1,7-bisphosphate + H2O <=> Sedoheptulose 7-phosphate + Orthophosphate (R01845, EC 3.1.3.11, 3.1.3.37). Catalysed by fructose-1,6-bisphosphatase II / sedoheptulose-1,7-bisphosphatase: glpX.
  GTP <=> Formamidopyrimidine nucleoside triphosphate. GTP + H2O <=> Formamidopyrimidine nucleoside triphosphate (R00428, EC 3.5.4.16). Catalysed by GTP cyclohydrolase IA: folE (QOV41_08330).
  Formamidopyrimidine nucleoside triphosphate <=> 2,5-Diaminopyrimidine nucleoside triphosphate. Formamidopyrimidine nucleoside triphosphate + H2O <=> 2,5-Diaminopyrimidine nucleoside triphosphate + Formate (R05046, EC 3.5.4.16). Catalysed by GTP cyclohydrolase IA: folE.
  2,5-Diaminopyrimidine nucleoside triphosphate <=> 2,5-Diamino-6-(5'-triphosphoryl-3',4'-trihydroxy-2'-oxopentyl)-amino-4-oxopyrimidine (R05048, EC 3.5.4.16). Catalysed by GTP cyclohydrolase IA: folE.
  2,5-Diamino-6-(5'-triphosphoryl-3',4'-trihydroxy-2'-oxopentyl)-amino-4-oxopyrimidine <=> 7,8-Dihydroneopterin 3'-triphosphate. 7,8-Dihydroneopterin 3'-triphosphate + H2O <=> 2,5-Diamino-6-(5'-triphosphoryl-3',4'-trihydroxy-2'-oxopentyl)-amino-4-oxopyrimidine (R04639, EC 3.5.4.16). Catalysed by GTP cyclohydrolase IA: folE.
  7,8-Dihydroneopterin <=> 6-(Hydroxymethyl)-7,8-dihydropterin. 7,8-Dihydroneopterin <=> Glycolaldehyde + 6-(Hydroxymethyl)-7,8-dihydropterin (R03504, EC 4.1.2.25). Catalysed by 7,8-dihydroneopterin aldolase/epimerase/oxygenase: folB (QOV41_08785).
  6-(Hydroxymethyl)-7,8-dihydropterin <=> 6-Hydroxymethyl-7,8-dihydropterin diphosphate. ATP + 6-(Hydroxymethyl)-7,8-dihydropterin <=> AMP + 6-Hydroxymethyl-7,8-dihydropterin diphosphate (R03503, EC 2.7.6.3). Catalysed by 2-amino-4-hydroxy-6-hydroxymethyldihydropteridine diphosphokinase: folK (QOV41_08780).
  6-(Hydroxymethyl)-7,8-dihydropterin <=> Dihydropteroate. 6-(Hydroxymethyl)-7,8-dihydropterin + 4-Aminobenzoate <=> Dihydropteroate + H2O (R03066, EC 2.5.1.15). Catalysed by dihydropteroate synthase: folP (QOV41_08790).

Name of this pathway: Metabolic pathways - Devosia rhizosphaerae
KEGG pathway dri01100
